One subsystem of ModelinRefCondition_sqdg183_6_9_12_c (bgoli/cbmpy-dev), a genome-scale metabolic model of an organism or community that the file does not name: 12 reactions.
The model file names no subsystems; reactions are grouped by the subsystem or pathway that their identifiers have in BiGG, VMH, KEGG or MetaCyc, so a group may be only a fragment of its pathway.

reaction | equation | compartment | EC | gene rule | PMID
beta-D-Glucose-6-phosphate_NADP+ 1-oxoreductase | D-Glucose 6-phosphate + NADP+ → H+ + NADPH + 6-phospho-D-glucono-1,5-lactone | cytosol | 1.1.1.363, 1.1.1.49 | - | -
6-phosphogluconolactonase | H2O + 6-phospho-D-glucono-1,5-lactone → H+ + 6-Phospho-D-gluconate | cytosol | 3.1.1.31 | - | -
phosphogluconate dehydrogenase | NADP+ + 6-Phospho-D-gluconate → CO2 + NADPH + D-Ribulose 5-phosphate | cytosol | 1.1.1.351, 1.1.1.44 | - | -
ribose-5-phosphate isomerase | alpha-D-Ribose 5-phosphate ⇌ D-Ribulose 5-phosphate | cytosol | 5.3.1.6 | - | -
ribulose 5-phosphate 3-epimerase | D-Ribulose 5-phosphate ⇌ D-Xylulose 5-phosphate | cytosol | 5.1.3.1 | - | -
transketolase | alpha-D-Ribose 5-phosphate + D-Xylulose 5-phosphate ⇌ Glyceraldehyde 3-phosphate + Sedoheptulose 7-phosphate | cytosol | 2.2.1.1 | - | -
transaldolase | Glyceraldehyde 3-phosphate + Sedoheptulose 7-phosphate ⇌ D-Erythrose 4-phosphate + D-Fructose 6-phosphate | cytosol | 2.2.1.2 | - | -
Sedoheptulose 1,7-bisphosphate D-glyceraldehyde-3-phosphate-lyase | Sedoheptulose 1,7-bisphosphate ⇌ D-Erythrose 4-phosphate + Dihydroxyacetone phosphate | cytosol | 4.1.2, 4.1.2.13 | - | -
transketolase(2) | D-Erythrose 4-phosphate + D-Xylulose 5-phosphate ⇌ Glyceraldehyde 3-phosphate + D-Fructose 6-phosphate | cytosol | 2.2.1.1 | - | -
phosphofructokinase (s7p) | ATP + Sedoheptulose 7-phosphate → ADP + H+ + Sedoheptulose 1,7-bisphosphate | cytosol | 2.7.1, 2.7.1.11 | - | -
sedoheptulose-bisphosphatase | H2O + Sedoheptulose 1,7-bisphosphate → Phosphate + Sedoheptulose 7-phosphate | cytosol | 3.1.3.11, 3.1.3.37 | - | -
glucose 6-phosphate dehydrogenase | D-Glucose 6-phosphate + NADP+ → H+ + NADPH + 6-phospho-D-glucono-1,5-lactone | cytosol | - | - | -

Subsystem: Pentose phosphate pathway